One subsystem of AGORA2 Streptococcus pneumoniae GA41301, a genome-scale metabolic model of Streptococcus pneumoniae GA41301, version 2.01: 22 reactions and 16 genes.

- 2 ATP + L-glutamine + H2O + Bicarbonate => 2 ADP + Carbamoyl phosphate + L-glutamate + 2 H+ + phosphate in the cytosol. Carbamoyl-Phosphate Synthase (Glutamine-Hydrolysing) (EC 6.3.5.5), encoded by 760809.3.1343_1.peg or 760809.3.1344_4.peg.
- L-aspartate + Carbamoyl phosphate => N-Carbamoyl-L-aspartate + H+ + phosphate in the cytosol. aspartate carbamoyltransferase (EC 2.1.3.2), encoded by 760809.3.1345_5.peg.
- (S)-dihydroorotate + H2O <=> N-Carbamoyl-L-aspartate + H+ in the cytosol. Dihydroorotase (EC 3.5.2.3), encoded by 760809.3.1035_6.peg.
- ATP + L-glutamine + H2O + UTP => ADP + CTP + L-glutamate + 2 H+ + phosphate in the cytosol. CTP Synthase (Glutamine) (EC 6.3.4.2), encoded by 760809.3.538_19.peg.
- (S)-dihydroorotate + Fumarate => Orotate + Succinate in the cytosol. Fumarate dependent DHORD (EC 1.3.98.1), encoded by 760809.3.788_9.peg or 760809.3.988_8.peg.
- Orotate + 5-Phospho-alpha-D-ribose 1-diphosphate => Orotidine 5-phosphate + Diphosphate in the cytosol. Orotidine-5-phosphate pyrophosphate phosphoribosyltransferase (EC 2.4.2.10), encoded by 760809.3.729_13.peg.
- H+ + Orotidine 5-phosphate => CO2 + UMP in the cytosol. Orotidine-5-Phosphate Decarboxylase (EC 4.1.1.23), encoded by 760809.3.728_14.peg.
- ATP + Uridine => ADP + H+ + UMP in the cytosol. Uridine Kinase (ATP:Uridine) (EC 2.7.1.213, 2.7.1.48), encoded by SPAR68_RS09565.
- Cytidine + dCTP => CMP + dCDP + H+ in the cytosol. cytidine kinase (dCTP:Cytidine) (EC 2.7.1.48), encoded by SPAR68_RS09565.
- Cytidine + dUTP => CMP + dUDP + H+ in the cytosol. cytidine kinase (dUTP:Cytidine) (EC 2.7.1.48), encoded by SPAR68_RS09565.
- Cytidine + dATP => CMP + dADP + H+ in the cytosol. cytidine kinase (dATP:Cytidine) (EC 2.7.1.48), encoded by SPAR68_RS09565.
- Cytidine + dGTP => CMP + dGDP + H+ in the cytosol. cytidine kinase (dGTP:Cytidine) (EC 2.7.1.48), encoded by SPAR68_RS09565.
- Cytidine + dTTP => CMP + dTDP + H+ in the cytosol. cytidine kinase (dTTP:Cytidine) (EC 2.7.1.48), encoded by SPAR68_RS09565.
- GTP + Uridine => GDP + H+ + UMP in the cytosol. uridine kinase (GTP:Uridine) (EC 2.7.1.48), encoded by SPAR68_RS09565.
- ITP(3-) + Uridine => H+ + IDP(3-) + UMP in the cytosol. uridine kinase (ITP:Uridine) (EC 2.7.1.48), encoded by SPAR68_RS09565.
- Uridine + UTP => H+ + UDP + UMP in the cytosol. uridine kinase (UTP:Uridine) (EC 2.7.1.48), encoded by SPAR68_RS09565.
- dCTP + Uridine => dCDP + H+ + UMP in the cytosol. uridine kinase (dCTP:Uridine) (EC 2.7.1.48), encoded by SPAR68_RS09565.
- dUTP + Uridine => dUDP + H+ + UMP in the cytosol. uridine kinase (dUTP:Uridine) (EC 2.7.1.48), encoded by SPAR68_RS09565.
- dATP + Uridine => dADP + H+ + UMP in the cytosol. uridine kinase (dATP:Uridine) (EC 2.7.1.48), encoded by SPAR68_RS09565.
- dGTP + Uridine => dGDP + H+ + UMP in the cytosol. uridine kinase (dGTP:Uridine) (EC 2.7.1.48), encoded by SPAR68_RS09565.
- dTTP + Uridine => dTDP + H+ + UMP in the cytosol. uridine kinase (dTTP:Uridine) (EC 2.7.1.48), encoded by SPAR68_RS09565.
- alpha-D-Ribose 5-phosphate + uracil <=> H2O + Pseudouridine 5-phosphate in the cytosol. yUMP synthetase (EC 4.2.1.70), encoded by (SPAR68_RS11205 and SPAR68_RS09575) or (unknown gene and SPAR68_RS12625 and (SPAR68_RS06935 or SPAR68_RS05220) and unknown gene and SPAR68_RS08085 and unknown gene).

Genes: 760809.3.1345_5.peg, 760809.3.1343_1.peg, 760809.3.1344_4.peg, 760809.3.538_19.peg, 760809.3.788_9.peg, 760809.3.988_8.peg, 760809.3.1035_6.peg, 760809.3.728_14.peg, 760809.3.729_13.peg, SPAR68_RS09565, SPAR68_RS11205, SPAR68_RS09575, SPAR68_RS12625, SPAR68_RS06935, SPAR68_RS05220, SPAR68_RS08085

Subsystem: Pyrimidine synthesis